C5-Branched dibasic acid metabolism in Acinetobacter calcoaceticus (strain PHEA-2)
Subsystem of Path2Models BMID000000141987, a genome-scale metabolic model of Acinetobacter calcoaceticus (strain PHEA-2). It holds 5 reactions and 10 genes.
The model assigns no subsystems; reactions are grouped by the KEGG pathway of their KEGG reaction, so a group may be only a fragment of its pathway. Arrows are two-way because the pipeline did not curate directions.

- H2O + citraconate(2-) <-> D-erythro-3-methylmalate(2-) in the intracellular. R03898 (EC 4.2.1.35), encoded by leuC [BDGL_003327] or leuD [BDGL_003328].
- NADH(2-) + CO(2) + 2-oxobutanoate <-> D-erythro-3-methylmalate(2-) + NAD(+) in the intracellular. (2R,3S)-3-methylmalate:NAD+ oxidoreductase (EC 1.1.1.85, 1.1.1.n5), encoded by leuB [BDGL_003330].
- H2O + citraconate(2-) <-> D-citramalate(2-) in the intracellular. (R)-2-Methylmalate hydro-lyase (EC 4.2.1.35), encoded by leuC [BDGL_003327] or leuD [BDGL_003328].
- H(+) + 2 pyruvate <-> CO(2) + 2-acetyllactate in the intracellular. pyruvate:pyruvate acetaldehydetransferase (decarboxylating) (EC 2.2.1.6, 4.1.3.18), encoded by BDGL_000235 or ilvI [BDGL_003453] or ilvH [BDGL_003454] or MetaCyc_GH86_3524_MONOMER or MetaCyc_GH86_3525_MONOMER.
- CoA + itaconate(2-) + ATP <-> itaconyl-CoA(5-) + ADP + phosphate in the intracellular. Itaconate:CoA ligase (ADP-forming) (EC 6.2.1.5), encoded by sucD [BDGL_002145] or sucC [BDGL_002146].

Genes: leuC, leuD, leuB, BDGL_000235, ilvI, ilvH, MetaCyc_GH86_3524_MONOMER, MetaCyc_GH86_3525_MONOMER, sucD, sucC